Organism: Homo sapiens
Category: Metabolite Pathway / Metabolic

## Description
A triglyceride (TG, triacylglycerol, TAG, or triacylglyceride) is an ester derived from glycerol and three fatty acids. Triglycerides are the main constituents of body fat in humans and other animals, as well as vegetable fat. They are also present in the blood to enable the bidirectional transference of adipose fat and blood glucose from the liver, and are a major component of human skin oils. (Wikipedia) De novo biosynthesis of triglycerides is also known as the phosphatidic acid pathway, and it is mainly associated with the liver and adipose tissue. All membrane-localized enzymes are coloured dark green in the image. First, dihydroxyacetone phosphate (or glycerone phosphate) from glycolysis is used by the cytosolic enzyme glycerol-3-phosphate dehydrogenase [NAD(+)] to synthesize sn-glycerol 3-phosphate. Second, the mitochondrial outer membrane enzyme glycerol-3-phosphate acyltransferase esterifies an acyl-group to the sn-1 position of sn-glycerol 3-phosphate to form 1-acyl-sn-glycerol 3-phosphate (lysophosphatidic acid or LPA). The next three steps are localized to the endoplasmic reticulum membrane. The enzyme 1-acyl-sn-glycerol-3-phosphate acyltransferase converts LPA into phosphatidic acid (1,2-diacyl-sn-glycerol 3-phosphate) by esterifying an acyl-group to the sn-2 position of the glycerol backbone. Next, magnesium-dependent phosphatidate phosphatase catalyzes the conversion of phosphatidic acid into diacylglycerol. Last, the enzyme diacylglycerol O-acyltransferase synthesizes triacylglycerol from diacylglycerol and a fatty acyl-CoA.

## Steps
1. NADH + Dihydroxyacetone phosphate + Hydrogen Ion => NAD + Glycerol 3-phosphate; catalyst: Glycerol-3-phosphate dehydrogenase [NAD(+)], cytoplasmic (GPD1)
2. Palmityl-CoA + Glycerol 3-phosphate => Coenzyme A + LPA(16:0/0:0); catalyst: Glycerol-3-phosphate acyltransferase 1, mitochondrial (GPAM)
3. LPA(16:0/0:0) + gamma-Linolenoyl-CoA => Coenzyme A + PA(16:0/18:3(6Z,9Z,12Z)); catalyst: 1-acyl-sn-glycerol-3-phosphate acyltransferase alpha (AGPAT1)
4. PA(16:0/18:3(6Z,9Z,12Z)) + Water => DG(16:0/18:3(6Z,9Z,12Z)/0:0) + Phosphate; catalyst: Phosphatidate phosphatase LPIN1 (LPIN1)
5. Linoleoyl-CoA + DG(16:0/18:3(6Z,9Z,12Z)/0:0) => Coenzyme A + TG(16:0/18:3(6Z,9Z,12Z)/18:2(9Z,12Z)); catalyst: Diacylglycerol O-acyltransferase 1 (DGAT1)

## Linked pathways
Glycolysis via Dihydroxyacetone phosphate

## Proteins
1-acyl-sn-glycerol-3-phosphate acyltransferase alpha (AGPAT1, Q99943); Diacylglycerol O-acyltransferase 1 (DGAT1, O75907); Glycerol-3-phosphate acyltransferase 1, mitochondrial (GPAM, Q9HCL2); Glycerol-3-phosphate dehydrogenase [NAD(+)], cytoplasmic (GPD1, P21695); Phosphatidate phosphatase LPIN1 (LPIN1, Q14693)

## Metabolites
Coenzyme A; DG(16:0/18:3(6Z,9Z,12Z)/0:0); Dihydroxyacetone phosphate; Glycerol 3-phosphate; Hydrogen Ion; LPA(16:0/0:0); Linoleoyl-CoA; NAD; NADH; PA(16:0/18:3(6Z,9Z,12Z)); Palmityl-CoA; Phosphate; TG(16:0/18:3(6Z,9Z,12Z)/18:2(9Z,12Z)); Water; gamma-Linolenoyl-CoA

## References
PMID 18238778, PMID 21873652, PMID 16214399, PMID 8944226, PMID 24549054, PMID 7772607, PMID 14702039, PMID 17974005

Pathway: De Novo Triacylglycerol Biosynthesis TG(16:0/18:3(6Z,9Z,12Z)/18:2(9Z,12Z)) (SMP0017984, PW018859)